Inositol phosphate metabolism in Homo sapiens
Subsystem of blankName (saracardoso/Metabolic_Models), a genome-scale metabolic model of Homo sapiens. It holds 87 reactions and 108 genes.

1. MAR07654, EC 2.7.4.21
   5-pp-inspP5 + H2O => H+ + myo-inositol-hexakisphosphate + Pi  (nucleus)
   Genes: IP6K2 or PPIP5K2 or IP6K3 or PPIP5K1 or IP6K1 Closed in the default model.

2. MAR08800, EC 2.7.1.151
   1D-myo-inositol-1,3,4,6-tetrakisphosphate + ATP => 1D-myo-inositol-1,3,4,5,6-pentakisphosphate + ADP + H+  (nucleus)
   Genes: IPMK Closed in the default model.

3. MAR08836, EC 2.7.4.21
   1D-myo-inositol-bisdiphosphate-tetrakisphosphate + 2 H2O => 1D-myo-inositol-1,3,4,5,6-pentakisphosphate + H+ + Pi + PPi  (nucleus)
   Genes: IP6K2 or PPIP5K2 or IP6K3 or PPIP5K1 or IP6K1 Closed in the default model.

4. MAR00663, EC 3.1.4.11
   H2O + PI pool => 1,2-diacylglycerol-LD-PI pool + H+ + inositol-1-phosphate  (cytosol)
   Genes: PLCB4 or PLCH1 or PLCD4 or PLCL1 or PLCG1 or PLCB2 or PLCE1 or PLCZ1 or PLCH2 or PLCB3 or PLCL2 or PLCD3 or PLCB1 or PLCD1 or PLCG2 or PLCXD2
   Evidence: PMID 11509606, 7356635 Closed in the default model.

5. MAR04308, EC 5.5.1.4
   inositol-1-phosphate => glucose-6-phosphate  (cytosol)
   Genes: ISYNA1
   Evidence: PMID 12941308

6. MAR06572, EC 5.5.1.4
   glucose-6-phosphate => 1D-myo-inositol-3-phosphate  (cytosol)
   Genes: ISYNA1

7. MAR06571, EC 3.1.3.25
   1D-myo-inositol-3-phosphate + H2O => inositol + Pi  (cytosol)
   Genes: BPNT2 or IMPA1 or IMPA2

8. MAR06539, EC 1.13.99.1
   inositol + O2 => glucuronate + H+ + H2O  (cytosol)
   Genes: MIOX
   Evidence: PMID 15504367, 2226462, 6822903

9. MAR06540, EC 3.1.3.25
   H2O + inositol-1-phosphate => inositol + Pi  (cytosol)
   Genes: BPNT2 or IMPA1 or IMPA2
   Evidence: PMID 1319157, 2829849, 2906139, 2999094 Closed in the default model.

10. MAR06542, EC 2.7.1.137
   ATP + PI pool => 1-phosphatidyl-1D-myo-inositol-3-phosphate + ADP + H+  (cytosol)
   Genes: PIK3C3

11. MAR06543, EC 3.1.3.64
   1-phosphatidyl-1D-myo-inositol-3-phosphate + H2O => PI pool + Pi  (cytosol)
   Genes: MTMR12 or MTM1
   Evidence: PMID 7556092

12. MAR06546, EC 2.7.1.67
   ATP + PI pool => 1-phosphatidyl-1D-myo-inositol-4-phosphate + ADP + H+  (cytosol)
   Genes: PI4K2B or PI4KB or PI4K2A or PI4KA
   Evidence: PMID 7556092

13. MAR06547, EC 3.1.3.-
   1-phosphatidyl-1D-myo-inositol-4-phosphate + H2O => PI pool + Pi  (cytosol)
   Genes: MTMR7 or PHPT1 or MTMR1 or MTMR2 or MTMR8 or TNS2 or NT5DC3 or FIG4 or PLPPR5 or NT5C or SGPP1 or CTDSPL2 or PTPRQ or MTMR6 or DUSP11 or PTPDC1 or PLPP7 or SGPP2 or MTMR14 or INPPL1 or PMPCA or INPP5F or NT5M or PLPP6 or SACM1L or MDP1
   Evidence: PMID 7556092

14. MAR06579, EC 2.7.1.68
   ATP + PI pool => 1-phosphatidyl-1D-myo-inositol-5-phosphate + ADP + H+  (cytosol)
   Genes: PIP5K1B or PIP5K1A or PIP5KL1 or PIP5K1C
   Evidence: PMID 9211928, 10231032, 11493657, 10358929

15. MAR06554, EC 2.7.1.149
   1-phosphatidyl-1D-myo-inositol-5-phosphate + ATP => ADP + H+ + phosphatidylinositol-4,5-bisphosphate  (cytosol)
   Genes: PIP4K2A or PIP4K2C or PIP4K2B
   Evidence: PMID 9356448, 7567999, 11756679, 9295334, 7567999, 11756679, 9356448, 7556092 Closed in the default model.

16. MAR06552, EC 3.1.3.36
   H2O + phosphatidylinositol-4,5-bisphosphate => 1-phosphatidyl-1D-myo-inositol-4-phosphate + Pi  (cytosol)
   Genes: SYNJ2 or OCRL or INPP5E or SYNJ1 or INPP5B Closed in the default model.

17. MAR06548, EC 2.7.1.154
   1-phosphatidyl-1D-myo-inositol-4-phosphate + ATP => 1-phosphatidyl-1D-myo-inositol-3,4-bisphosphate + ADP + H+  (cytosol)
   Genes: (PIK3C2A and PIK3C2B) or PIK3C2G or PIK3R5 Closed in the default model.

18. MAR06549, EC 3.1.3.66
   1-phosphatidyl-1D-myo-inositol-3,4-bisphosphate + H2O => 1-phosphatidyl-1D-myo-inositol-3-phosphate + Pi  (cytosol)
   Genes: INPP4A or INPP4B Closed in the default model.

19. MAR06544, EC 2.7.1.150
   1-phosphatidyl-1D-myo-inositol-3-phosphate + ATP => 1-phosphatidyl-myo-inositol-3,5-bisphosphate + ADP + H+  (cytosol)
   Genes: PIKFYVE
   Evidence: PMID 9211928, 10231032, 11493657, 10358929

20. MAR06545, EC 3.1.3.-
   1-phosphatidyl-myo-inositol-3,5-bisphosphate + H2O => 1-phosphatidyl-1D-myo-inositol-3-phosphate + Pi  (cytosol)
   Genes: MTMR7 or PHPT1 or MTMR1 or MTMR2 or MTMR8 or TNS2 or NT5DC3 or FIG4 or PLPPR5 or NT5C or SGPP1 or CTDSPL2 or PTPRQ or MTMR6 or DUSP11 or PTPDC1 or PLPP7 or SGPP2 or MTMR14 or INPPL1 or PMPCA or INPP5F or ASB12 or NT5M or PLPP6 or SACM1L or MDP1

21. MAR08813, EC 2.7.1.68
   1-phosphatidyl-1D-myo-inositol-3-phosphate + ATP => 1-phosphatidyl-1D-myo-inositol-3,4-bisphosphate + ADP + H+  (cytosol)
   Genes: PIP5K1B or PIP5K1A or PIP5KL1 or PIP5K1C

22. MAR06550, EC 3.1.3.67
   1-phosphatidyl-1D-myo-inositol-3,4-bisphosphate + H2O => 1-phosphatidyl-1D-myo-inositol-4-phosphate + Pi  (cytosol)
   Genes: TPTE2 or PTEN

23. MAR06551, EC 2.7.1.68
   1-phosphatidyl-1D-myo-inositol-4-phosphate + ATP => ADP + H+ + phosphatidylinositol-4,5-bisphosphate  (cytosol)
   Genes: PIP5K1B or PIP5K1A or PIP5KL1 or PIP5K1C Closed in the default model.

24. MAR06553, EC 3.1.3.78
   H2O + phosphatidylinositol-4,5-bisphosphate => 1-phosphatidyl-1D-myo-inositol-5-phosphate + Pi  (cytosol)
   Genes: PIP4P2 or PIP4P1 Closed in the default model.

25. MAR06583, EC 3.1.3.67
   1-phosphatidyl-1D-myo-inositol-5-phosphate + H2O => PI pool + Pi  (cytosol)
   Genes: TPTE2 or PTEN
   Evidence: PMID 7556092, 9367831

26. MAR06587, EC 2.7.1.137
   1-phosphatidyl-1D-myo-inositol-5-phosphate + ATP => 1-phosphatidyl-myo-inositol-3,5-bisphosphate + ADP + H+  (cytosol)
   Genes: PIK3C3
   Evidence: PMID 9211928, 9043658, 11493657, 10358929

27. MAR08824, EC 2.7.1.137
   1-phosphatidyl-1D-myo-inositol-5-phosphate + ATP => ADP + H+ + phosphatidylinositol-3,5-bisphosphate  (cytosol)
   Genes: PIK3C3

28. MAR06591, EC 3.1.3.-
   H2O + phosphatidylinositol-3,5-bisphosphate => 1-phosphatidyl-1D-myo-inositol-5-phosphate + Pi  (cytosol)
   Genes: MTMR7 or PHPT1 or MTMR1 or MTMR2 or MTMR8 or TNS2 or NT5DC3 or FIG4 or PLPPR5 or NT5C or SGPP1 or CTDSPL2 or PTPRQ or MTMR6 or DUSP11 or PTPDC1 or PLPP7 or SGPP2 or MTMR14 or INPPL1 or PMPCA or INPP5F or NT5M or PLPP6 or SACM1L or MDP1
   Evidence: PMID 7556092 Closed in the default model.

29. MAR06595, EC 2.7.1.68
   ATP + phosphatidylinositol-3,5-bisphosphate => ADP + H+ + phosphatidylinositol-3,4,5-trisphosphate  (cytosol)
   Genes: PIP5K1B or PIP5K1A or PIP5KL1 or PIP5K1C
   Evidence: PMID 9211928, 10231032, 11493657, 10358929

30. MAR06556, EC 3.1.3.67
   H2O + phosphatidylinositol-3,4,5-trisphosphate => phosphatidylinositol-4,5-bisphosphate + Pi  (cytosol)
   Genes: TPTE2 or PTEN

31. MAR06555, EC 2.7.1.153
   ATP + phosphatidylinositol-4,5-bisphosphate => ADP + H+ + phosphatidylinositol-3,4,5-trisphosphate  (cytosol)
   Genes: (PIK3CA and PIK3R1) or PIK3CB or PIK3R2 or PIK3CG or PIK3R3 or HCST or PIK3R5 or PIK3CD or PIK3R6 Closed in the default model.

32. MAR06557, EC 3.1.3.-
   H2O + phosphatidylinositol-3,4,5-trisphosphate => 1-phosphatidyl-1D-myo-inositol-3,4-bisphosphate + Pi  (cytosol)
   Genes: MTMR7 or PHPT1 or MTMR1 or MTMR2 or MTMR8 or TNS2 or NT5DC3 or FIG4 or PLPPR5 or NT5C or SGPP1 or CTDSPL2 or PTPRQ or MTMR6 or DUSP11 or PTPDC1 or PLPP7 or SGPP2 or MTMR14 or INPPL1 or PMPCA or INPP5F or ASB12 or NT5M or PLPP6 or SACM1L or MDP1
   Evidence: PMID 7556092 Closed in the default model.

33. MAR06592, EC 2.7.1.68
   1-phosphatidyl-1D-myo-inositol-3,4-bisphosphate + ATP => ADP + H+ + phosphatidylinositol-3,4,5-trisphosphate  (cytosol)
   Genes: PIP5K1B or PIP5K1A or PIP5KL1 or PIP5K1C
   Evidence: PMID 9211928, 10231032, 11493657, 10358929 Closed in the default model.

34. MAR06558, EC 3.1.3.67
   H2O + phosphatidylinositol-3,4,5-trisphosphate => phosphatidylinositol-3,5-bisphosphate + Pi  (cytosol)
   Genes: TPTE2 or PTEN
   Evidence: PMID 7556092

35. MAR06559, EC 3.1.4.11
   H2O + phosphatidylinositol-4,5-bisphosphate => 1,2-diacylglycerol-LD-PI pool + D-myo-inositol-1,4,5-trisphosphate + H+  (cytosol)
   Genes: PLCB4 or PLCH1 or PLCD4 or PLCL1 or PLCG1 or PLCB2 or PLCE1 or PLCZ1 or PLCH2 or PLCB3 or PLCL2 or PLCD3 or PLCB1 or PLCD1 or PLCG2 or PLCXD2

36. MAR06560, EC 3.1.3.56
   D-myo-inositol-1,4,5-trisphosphate + H2O => 1D-myo-inositol-1,4-bisphosphate + Pi  (cytosol)
   Genes: INPP5A or INPP5K or INPP5J Closed in the default model.

37. MAR06561, EC 3.1.3.57
   1D-myo-inositol-1,4-bisphosphate + H2O => 1D-myo-inositol-4-phosphate + Pi  (cytosol)
   Genes: INPP1

38. MAR06562, EC 3.1.3.25
   1D-myo-inositol-4-phosphate + H2O => inositol + Pi  (cytosol)
   Genes: BPNT2 or IMPA1 or IMPA2

39. MAR08806
   1D-myo-inositol-1,4-bisphosphate + H2O => inositol-1-phosphate + Pi  (cytosol) Closed in the default model.

40. MAR06563, EC 2.7.1.127
   ATP + D-myo-inositol-1,4,5-trisphosphate => 1D-myo-inositol-1,3,4,5-tetrakisphosphate + ADP + H+  (cytosol)
   Genes: ITPKC or ITPKA or ITPKB

41. MAR06564, EC 3.1.3.62
   1D-myo-inositol-1,3,4,5-tetrakisphosphate + H2O => D-myo-inositol-1,4,5-trisphosphate + Pi  (cytosol)
   Genes: MINPP1 Closed in the default model.

42. MAR06573, EC 2.7.1.151
   ATP + D-myo-inositol-1,4,5-trisphosphate => 1D-myo-inositol-1,4,5,6-tetrakisphosphate + ADP + H+  (cytosol)
   Genes: IPMK Closed in the default model.

43. MAR06574, EC 2.7.1.151
   1D-myo-inositol-1,4,5,6-tetrakisphosphate + ATP => 1D-myo-inositol-1,3,4,5,6-pentakisphosphate + ADP + H+  (cytosol)
   Genes: IPMK Closed in the default model.

44. MAR06576, EC 2.7.1.158
   1D-myo-inositol-1,3,4,5,6-pentakisphosphate + ATP => ADP + H+ + myo-inositol-hexakisphosphate  (cytosol)
   Genes: IPPK

45. MAR07652, EC 2.7.4.21
   ATP + myo-inositol-hexakisphosphate => 5-pp-inspP5 + ADP  (cytosol)
   Genes: IP6K2 or PPIP5K2 or IP6K3 or PPIP5K1 or IP6K1

46. MAR07655, EC 3.6.1.52
   5-pp-inspP5 + H2O => H+ + myo-inositol-hexakisphosphate + Pi  (cytosol)
   Genes: NUDT10 or NUDT4 or NUDT11 or NUDT3 Closed in the default model.

47. MAR07656, EC 2.7.4.24
   5-pp-inspP5 + ATP => 1D-myo-inositol-bisdiphosphate-tetrakisphosphate + ADP  (cytosol)
   Genes: PPIP5K2 or PPIP5K1

48. MAR08835, EC 2.7.4.21
   1D-myo-inositol-bisdiphosphate-tetrakisphosphate + 2 H2O => 1D-myo-inositol-1,3,4,5,6-pentakisphosphate + H+ + Pi + PPi  (cytosol)
   Genes: IP6K2 or PPIP5K2 or IP6K3 or PPIP5K1 or IP6K1

49. MAR10067
   1D-myo-inositol-1,3,4,5,6-pentakisphosphate + H2O => 1D-myo-inositol-1,4,5,6-tetrakisphosphate + Pi  (cytosol)
   Genes: IPMK Closed in the default model.

50. MAR10068
   1D-myo-inositol-1,4,5,6-tetrakisphosphate + H2O => D-myo-inositol-1,4,5-trisphosphate + Pi  (cytosol) Closed in the default model.

51. MAR06565, EC 3.1.3.56, 3.1.3.86
   1D-myo-inositol-1,3,4,5-tetrakisphosphate + H2O => 1D-myo-inositol-1,3,4-trisphosphate + Pi  (cytosol)
   Genes: INPP5A or INPP5K or INPP5D or INPP5J

52. MAR06566, EC 2.7.1.159
   1D-myo-inositol-1,3,4-trisphosphate + ATP => 1D-myo-inositol-1,3,4,5-tetrakisphosphate + ADP + H+  (cytosol)
   Genes: ITPK1 Closed in the default model.

53. MAR06567, EC 2.7.1.159
   1D-myo-inositol-1,3,4-trisphosphate + ATP => 1D-myo-inositol-1,3,4,6-tetrakisphosphate + ADP + H+  (cytosol)
   Genes: ITPK1 Closed in the default model.

54. MAR06568, EC 2.7.1.140
   1D-myo-inositol-1,3,4,6-tetrakisphosphate + ATP => 1D-myo-inositol-1,3,4,5,6-pentakisphosphate + ADP + H+  (cytosol)
   Genes: IPMK Closed in the default model.

55. MAR06569, EC 3.1.3.57
   1D-myo-inositol-1,3,4-trisphosphate + H2O => 1D-myo-inositol-3,4-bisphosphate + Pi  (cytosol)
   Genes: INPP1

56. MAR06570, EC 3.1.3.66
   1D-myo-inositol-3,4-bisphosphate + H2O => 1D-myo-inositol-3-phosphate + Pi  (cytosol)
   Genes: INPP4A or INPP4B

57. MAR08801
   1D-myo-inositol-1,3,4-trisphosphate + H2O => inositol-1,3-bisphosphate + Pi  (cytosol) Closed in the default model.

58. MAR08802
   H2O + inositol-1,3-bisphosphate => inositol-1-phosphate + Pi  (cytosol)
   Genes: MTM1 Closed in the default model.

59. MAR08822, EC 3.1.4.11
   1-phosphatidyl-1D-myo-inositol-4-phosphate + H2O => 1,2-diacylglycerol-LD-PI pool + 1D-myo-inositol-1,4-bisphosphate + H+  (cytosol)
   Genes: PLCB4 or PLCH1 or PLCD4 or PLCL1 or PLCG1 or PLCB2 or PLCE1 or PLCZ1 or PLCH2 or PLCB3 or PLCL2 or PLCD3 or PLCB1 or PLCD1 or PLCG2 or PLCXD2

60. MAR08815, EC 2.7.1.68
   1-phosphatidyl-1D-myo-inositol-3-phosphate + ATP => ADP + H+ + phosphatidylinositol-3,5-bisphosphate  (cytosol)
   Genes: PIP5K1B or PIP5K1A or PIP5KL1 or PIP5K1C Closed in the default model.

61. MAR06580, EC 2.7.1.68
   ATP + PI pool => 1-phosphatidyl-1D-myo-inositol-5-phosphate + ADP + H+  (Golgi apparatus)
   Genes: PIP5K1B or PIP5K1A or PIP5KL1 or PIP5K1C
   Evidence: PMID 9211928, 10231032, 11493657, 10358929

62. MAR06584, EC 3.1.3.67
   1-phosphatidyl-1D-myo-inositol-5-phosphate + H2O => PI pool + Pi  (Golgi apparatus)
   Genes: TPTE2 or PTEN
   Evidence: PMID 7556092, 9367831

63. MAR06581, EC 2.7.1.68
   ATP + PI pool => 1-phosphatidyl-1D-myo-inositol-5-phosphate + ADP + H+  (endoplasmic reticulum)
   Genes: PIP5K1B or PIP5K1A or PIP5KL1 or PIP5K1C
   Evidence: PMID 9211928, 10231032, 11493657, 10358929

64. MAR06585, EC 3.1.3.67
   1-phosphatidyl-1D-myo-inositol-5-phosphate + H2O => PI pool + Pi  (endoplasmic reticulum)
   Genes: TPTE2 or PTEN
   Evidence: PMID 7556092, 9367831

65. MAR08799, EC 2.7.1.151
   1D-myo-inositol-1,3,4,5-tetrakisphosphate + ATP => 1D-myo-inositol-1,3,4,5,6-pentakisphosphate + ADP + H+  (nucleus)
   Genes: IPMK Closed in the default model.

66. MAR08803, EC 2.7.1.151
   1D-myo-inositol-1,4,5,6-tetrakisphosphate + ATP => 1D-myo-inositol-1,3,4,5,6-pentakisphosphate + ADP + H+  (nucleus)
   Genes: IPMK Closed in the default model.

67. MAR08804, EC 2.7.1.151
   ATP + D-myo-inositol-1,4,5-trisphosphate => 1D-myo-inositol-1,4,5,6-tetrakisphosphate + ADP + H+  (nucleus)
   Genes: IPMK Closed in the default model.

68. MAR08805, EC 2.7.1.151
   ATP + D-myo-inositol-1,4,5-trisphosphate => 1D-myo-inositol-1,3,4,5-tetrakisphosphate + ADP + H+  (nucleus)
   Genes: IPMK Closed in the default model.

69. MAR08807, EC 3.1.3.67
   H2O + phosphatidylinositol-3,4,5-trisphosphate => phosphatidylinositol-4,5-bisphosphate + Pi  (nucleus)
   Genes: PTEN

70. MAR08816
   ATP + phosphatidylinositol-4,5-bisphosphate => ADP + H+ + phosphatidylinositol-3,4,5-trisphosphate  (nucleus)
   Genes: PIK3CB or PIK3CG or PIK3CA or PIK3CD

71. MAR08808
   H2O + phosphatidylinositol-3,4,5-trisphosphate => 1-phosphatidyl-1D-myo-inositol-3,4-bisphosphate + Pi  (nucleus)
   Genes: INPPL1 or INPP5D Closed in the default model.

72. MAR08809
   1-phosphatidyl-1D-myo-inositol-3,4-bisphosphate + H2O => 1-phosphatidyl-1D-myo-inositol-4-phosphate + Pi  (nucleus)
   Genes: MTM1 Closed in the default model.

73. MAR08819
   1-phosphatidyl-1D-myo-inositol-4-phosphate + ATP => 1-phosphatidyl-1D-myo-inositol-3,4-bisphosphate + ADP + H+  (nucleus)
   Genes: (PIK3C2A and PIK3C2B) or PIK3C2G Closed in the default model.

74. MAR08810
   1-phosphatidyl-1D-myo-inositol-3,4-bisphosphate + H2O => 1-phosphatidyl-1D-myo-inositol-3-phosphate + Pi  (nucleus)
   Genes: INPP4A or INPP4B Closed in the default model.

75. MAR08812
   1-phosphatidyl-1D-myo-inositol-3-phosphate + H2O => PI pool + Pi  (nucleus)
   Genes: MTM1

76. MAR08829
   ATP + PI pool => 1-phosphatidyl-1D-myo-inositol-3-phosphate + ADP + H+  (nucleus)
   Genes: PIK3C3

77. MAR08814
   1-phosphatidyl-1D-myo-inositol-3-phosphate + ATP => 1-phosphatidyl-1D-myo-inositol-3,4-bisphosphate + ADP + H+  (nucleus)
   Genes: PIP5K1B or PIP5K1A or PIP5KL1 or PIP5K1C Closed in the default model.

78. MAR08811
   1-phosphatidyl-1D-myo-inositol-3,4-bisphosphate + ATP => ADP + H+ + phosphatidylinositol-3,4,5-trisphosphate  (nucleus)
   Genes: PIP5K1B or PIP5K1A or PIP5KL1 or PIP5K1C Closed in the default model.

79. MAR08830
   ATP + PI pool => 1-phosphatidyl-1D-myo-inositol-4-phosphate + ADP + H+  (nucleus)
   Genes: PI4K2B or PI4KB or PI4K2A or PI4KA

80. MAR08820
   1-phosphatidyl-1D-myo-inositol-4-phosphate + H2O => PI pool + Pi  (nucleus) Closed in the default model.

81. MAR08831
   ATP + PI pool => 1-phosphatidyl-1D-myo-inositol-5-phosphate + ADP + H+  (nucleus)
   Genes: PIP5K1B or PIP5K1A or PIP5KL1 or PIP5K1C Closed in the default model.

82. MAR08826
   1-phosphatidyl-1D-myo-inositol-5-phosphate + ATP => ADP + H+ + phosphatidylinositol-4,5-bisphosphate  (nucleus)
   Genes: PIP4K2A or PIP4K2C or PIP4K2B Closed in the default model.

83. MAR08817
   H2O + phosphatidylinositol-4,5-bisphosphate => 1-phosphatidyl-1D-myo-inositol-4-phosphate + Pi  (nucleus)
   Genes: SYNJ2 or OCRL or INPP5E or SYNJ1 or INPP5B Closed in the default model.

84. MAR08821
   1-phosphatidyl-1D-myo-inositol-4-phosphate + ATP => ADP + H+ + phosphatidylinositol-4,5-bisphosphate  (nucleus)
   Genes: PIP5K1B or PIP5K1A or PIP5KL1 or PIP5K1C Closed in the default model.

85. MAR08818, EC 3.1.4.11
   H2O + phosphatidylinositol-4,5-bisphosphate => D-myo-inositol-1,4,5-trisphosphate + H+ + 1,2-diacylglycerol-LD-PI pool  (nucleus)
   Genes: PLCB4 or PLCD4 or PLCG1 or PLCB2 or PLCE1 or PLCZ1 or PLCB3 or PLCD3 or PLCB1 or PLCD1 or PLCG2 Closed in the default model.

86. MAR08823, EC 3.1.4.11
   1-phosphatidyl-1D-myo-inositol-4-phosphate + H2O => 1D-myo-inositol-1,4-bisphosphate + H+ + 1,2-diacylglycerol-LD-PI pool  (nucleus)
   Genes: PLCB1 Closed in the default model.

87. MAR08833, EC 3.1.4.11
   H2O + PI pool => H+ + inositol-1-phosphate + 1,2-diacylglycerol-LD-PI pool  (nucleus)
   Genes: PLCB1 Closed in the default model.